AGORA2 Staphylococcus epidermidis VCU120: Drug metabolism
Organism: Staphylococcus epidermidis VCU120
4 reactions and 3 genes.

1. 5-aminosalicylic acid acetylation (AC5ASAe)
   5-Aminosalicylic Acid (Mesalamine) [extracellular space] + Acetyl-CoA [cytosol] → N-Acetyl-5-Aminosalicylic Acid [extracellular space] + Coenzyme A [cytosol]
   Genes: 904337.3.38_49.peg

2. Glycerone Phosphate Phosphohydrolase (Fostamatinib) (ALKP_R788e)
   O2 [extracellular space] + R788 (Fostamatinib) [extracellular space] → Carbon dioxide [extracellular space] + proton [cytosol] + hydrogenphosphate [cytosol] + R406 [extracellular space]
   Genes: 904337.3.68.peg

3. Cytidine Deaminase (Gemcitabine) (DFDCYTDD)
   Gemcitabine + Water + proton → 2,2-Difluorodeoxyuridine + Ammonium  (cytosol)
   Genes: 904337.3.387.peg

4. 5-aminosalicylic acid acetylation (ISNZDAe)
   Acetyl-CoA [cytosol] + Isoniazid [extracellular space] ⇌ N-Acetylisoniazid [extracellular space] + Coenzyme A [cytosol]
   Genes: 904337.3.38_49.peg

Genes: 904337.3.38_49.peg, 904337.3.68.peg, 904337.3.387.peg